Model Exported from COBRA Toolbox (hongzhonglu/yeast_GEM_multi_omics_analysis): Beta-alanine metabolism
Organism: Saccharomyces cerevisiae S288C
4 reactions and 3 genes.

1. aldehyde dehydrogenase (3-aminopropanal, NAD)
   3-aminopropanal + H2O + NAD => beta-alanine + 2 H+ + NADH  (cytoplasm)
   Genes: HFD1 or ALD3 or ALD2

2. beta-alanine:2-oxoglutarate aminotransferase
   2-oxoglutarate + beta-alanine <=> L-glutamate + 3-oxopropanoate  (cytoplasm)
   Note: metabolites observed in metabolomics data (PR #156)

3. 3-Oxopropanoate:NAD+ oxidoreductase (decarboxylating, CoA-acetylating)
   CoA + NAD + 3-oxopropanoate => acetyl-CoA + CO2 + NADH  (cytoplasm)
   Note: metabolites observed in metabolomics data (PR #156)

4. 3-Oxopropanoate:NADP+ oxidoreductase (decarboxylating, CoA-acetylating)
   CoA + NADP(+) + 3-oxopropanoate => acetyl-CoA + CO2 + NADPH  (cytoplasm)
   Note: metabolites observed in metabolomics data (PR #156)